Aminobenzoate degradation - Klebsiella pneumoniae PMK1
KEGG pathway kpx00627
Organism: Klebsiella pneumoniae PMK1 (Prokaryotes > Bacteria > Enterobacteria > Klebsiella)
The steps and any description are KEGG's general ones. This genome's genes are matched to them by orthology.
Class: Metabolism > Xenobiotics biodegradation and metabolism

## Reactions
  Benzoyl phosphate => Benzoate. Benzoyl phosphate + H2O <=> Benzoate + Orthophosphate (R01421, EC 3.6.1.7). Catalysed by acylphosphatase: yccX (PMK1_03330).
  4-Hydroxybenzaldehyde => 4-Hydroxybenzoate. 4-Hydroxybenzaldehyde + NAD+ + H2O <=> 4-Hydroxybenzoate + NADH + H+ (R01293, EC 1.2.1.28). Catalysed by benzaldehyde dehydrogenase (NAD): vdh (PMK1_04260).
  Benzaldehyde => Benzoate. Benzaldehyde + NAD+ + H2O <=> Benzoate + NADH + H+ (R01419, EC 1.2.1.28). Catalysed by benzaldehyde dehydrogenase (NAD): vdh.
  Phenol => 4-Hydroxybenzoate. 4-Hydroxybenzoate <=> Phenol + CO2 (R01238, EC 4.1.1.61). Catalysed by vanillate/4-hydroxybenzoate decarboxylase subunit C: bsdC_1 (PMK1_00578).
